Cardiolipin Biosynthesis CL(18:2(9Z,12Z)/18:2(9Z,12Z)/20:4(8Z,11Z,14Z,17Z)/22:1(13Z)) (SMP0099747, PW100770)

Organism: Drosophila melanogaster
Category: Metabolite Pathway / Metabolic

Summary:
Cardiolipin (CL) is an important component of the inner mitochondrial membrane where it constitutes about 20% of the total lipid composition. It is essential for the optimal function of numerous enzymes that are involved in mitochondrial energy metabolism (Wikipedia). Cardiolipin biosynthesis occurs mainly in the mitochondria, but there also exists an alternative synthesis route for CDP-diacylglycerol that takes place in the endoplasmic reticulum. This second route may supplement this pathway. All membrane-localized enzymes are coloured dark green in the image. First, dihydroxyacetone phosphate (or glycerone phosphate) from glycolysis is used by the cytosolic enzyme glycerol-3-phosphate dehydrogenase [NAD(+)] to synthesize sn-glycerol 3-phosphate. Second, the mitochondrial outer membrane enzyme glycerol-3-phosphate acyltransferase esterifies an acyl-group to the sn-1 position of sn-glycerol 3-phosphate to form 1-acyl-sn-glycerol 3-phosphate (lysophosphatidic acid or LPA). Third, the enzyme 1-acyl-sn-glycerol-3-phosphate acyltransferase converts LPA into phosphatidic acid (PA or 1,2-diacyl-sn-glycerol 3-phosphate) by esterifying an acyl-group to the sn-2 position of the glycerol backbone. PA is then transferred to the inner mitochondrial membrane to continue cardiolipin synthesis. Fourth, magnesium-dependent phosphatidate cytidylyltransferase catalyzes the conversion of PA into CDP-diacylglycerol. Fifth, CDP-diacylglycerol--glycerol-3-phosphate 3-phosphatidyltransferase synthesizes phosphatidylglycerophosphate (PGP). Sixth, phosphatidylglycerophosphatase and protein-tyrosine phosphatase dephosphorylates PGP to form phosphatidylglycerol (PG). Last, cardiolipin synthase catalyzes the synthesis of cardiolipin by transferring a phosphatidyl group from a second CDP-diacylglycerol to PG. It requires a divalent metal cation cofactor.

Reactions:
1. NADH + Dihydroxyacetone phosphate + Hydrogen Ion => NAD + Glycerol 3-phosphate; catalysed by Glycerol-3-phosphate dehydrogenase [NAD(+)], cytoplasmic (Gpdh)
2. Linoleoyl-CoA + Glycerol 3-phosphate => Coenzyme A + LPA(18:2(9Z,12Z)/0:0); catalysed by BcDNA.GH07066 (mino)
3. Linoleoyl-CoA + LPA(18:2(9Z,12Z)/0:0) => Coenzyme A + PA(18:2(9Z,12Z)/18:2(9Z,12Z)); catalysed by 1-acyl-sn-glycerol-3-phosphate acyltransferase (Agpat1)
4. Transport: PA(18:2(9Z,12Z)/18:2(9Z,12Z)) [Mitochondrial Outer Membrane] => PA(18:2(9Z,12Z)/18:2(9Z,12Z)) [Mitochondrial Inner Membrane]
5. Cytidine triphosphate + PA(18:2(9Z,12Z)/18:2(9Z,12Z)) => CDP-DG(18:2(9Z,12Z)/18:2(9Z,12Z)) + Pyrophosphate; catalysed by Phosphatidate cytidylyltransferase (CdsA-RA); EC 2.7.7.41
6. CDP-DG(18:2(9Z,12Z)/18:2(9Z,12Z)) + Glycerol 3-phosphate => Cytidine monophosphate + PGP(18:2(9Z,12Z)/18:2(9Z,12Z)); catalysed by CDP-diacylglycerol--glycerol-3-phosphate 3-phosphatidyltransferase (PL D); EC 2.7.8.5
7. Water + PGP(18:2(9Z,12Z)/18:2(9Z,12Z)) => Phosphate + PG(18:2(9Z,12Z)/18:2(9Z,12Z)); catalysed by Phosphatidylglycerophosphatase and protein-tyrosine phosphatase 1 (PTPMT1)
8. CDP-DG(20:4(8Z,11Z,14Z,17Z)/22:1(13Z)) + PG(18:2(9Z,12Z)/18:2(9Z,12Z)) => Cytidine monophosphate + CL(18:2(9Z,12Z)/18:2(9Z,12Z)/20:4(8Z,11Z,14Z,17Z)/22:1(13Z)); catalysed by Probable cardiolipin synthase (CMP-forming) (CLS)

Linked pathways:
Glycolysis via Dihydroxyacetone phosphate

Proteins:
Phosphatidate cytidylyltransferase (CdsA-RA, B6IDT4); BcDNA.GH07066 (mino, Q9Y137); 1-acyl-sn-glycerol-3-phosphate acyltransferase (Agpat1, Q9VYJ4); Glycerol-3-phosphate dehydrogenase [NAD(+)], cytoplasmic (Gpdh, Q9VML0); CDP-diacylglycerol--glycerol-3-phosphate 3-phosphatidyltransferase (PL D, Q9VE36); Phosphatidylglycerophosphatase and protein-tyrosine phosphatase 1 (PTPMT1, Q9VCI6); Probable cardiolipin synthase (CMP-forming) (CLS, Q9VBN4)

Metabolites:
CDP-DG(18:2(9Z,12Z)/18:2(9Z,12Z)); CDP-DG(20:4(8Z,11Z,14Z,17Z)/22:1(13Z)); CL(18:2(9Z,12Z)/18:2(9Z,12Z)/20:4(8Z,11Z,14Z,17Z)/22:1(13Z)); Coenzyme A; Cytidine monophosphate; Cytidine triphosphate; Dihydroxyacetone phosphate; Glycerol 3-phosphate; Hydrogen Ion; LPA(18:2(9Z,12Z)/0:0); Linoleoyl-CoA; NAD; NADH; PA(18:2(9Z,12Z)/18:2(9Z,12Z)); PG(18:2(9Z,12Z)/18:2(9Z,12Z)); PGP(18:2(9Z,12Z)/18:2(9Z,12Z)); Phosphate; Pyrophosphate; Water

References:
PMID 21676256, PMID 22409430, PMID 21985965, PMID 10731132, PMID 12537568, PMID 12537572